Organism: Klebsiella pneumoniae subsp. pneumoniae MGH 78578
Category: Metabolite Pathway / Metabolic
Propagated by homology from SMP0000906

Description:
The synthesis of amino sugars and nucleotide sugars starts with the phosphorylation of N-Acetylmuramic acid (MurNac) through its transport from the periplasmic space to the cytoplasm. Once in the cytoplasm, MurNac and water undergo a reversible reaction through a N-acetylmuramic acid 6-phosphate etherase, producing a D-lactic acid and N-Acetyl-D-Glucosamine 6-phosphate. This latter compound can also be introduced into the cytoplasm through a phosphorylating PTS permase in the inner membrane that allows for the transport of N-Acetyl-D-glucosamine from the periplasmic space. N-Acetyl-D-Glucosamine 6-phosphate can also be obtained from chitin dependent reactions. Chitin is hydrated through a bifunctional chitinase to produce chitobiose. This in turn gets hydrated by a beta-hexosaminidase to produce N-acetyl-D-glucosamine. The latter undergoes an atp dependent phosphorylation leading to the production of N-Acetyl-D-Glucosamine 6-phosphate. N-Acetyl-D-Glucosamine 6-phosphate is then be deacetylated in order to produce Glucosamine 6-phosphate through a N-acetylglucosamine-6-phosphate deacetylase. This compound can either be isomerized or deaminated into Beta-D-fructofuranose 6-phosphate through a glucosamine-fructose-6-phosphate aminotransferase and a glucosamine-6-phosphate deaminase respectively. Glucosamine 6-phosphate undergoes a reversible reaction to glucosamine 1 phosphate through a phosphoglucosamine mutase. This compound is then acetylated through a bifunctional protein glmU to produce a N-Acetyl glucosamine 1-phosphate. N-Acetyl glucosamine 1-phosphate enters the nucleotide sugar synthesis by reacting with UTP and hydrogen ion through a bifunctional protein glmU releasing pyrophosphate and a Uridine diphosphate-N-acetylglucosamine.This compound can either be isomerized into a UDP-N-acetyl-D-mannosamine or undergo a reaction with phosphoenolpyruvic acid through UDP-N-acetylglucosamine 1-carboxyvinyltransferase releasing a phosphate and a UDP-N-Acetyl-alpha-D-glucosamine-enolpyruvate. UDP-N-acetyl-D-mannosamine undergoes a NAD dependent dehydrogenation through a UDP-N-acetyl-D-mannosamine dehydrogenase, releasing NADH, a hydrogen ion and a UDP-N-Acetyl-alpha-D-mannosaminuronate, This compound is then used in the production of enterobacterial common antigens. UDP-N-Acetyl-alpha-D-glucosamine-enolpyruvate is reduced through a NADPH dependent UDP-N-acetylenolpyruvoylglucosamine reductase, releasing a NADP and a UDP-N-acetyl-alpha-D-muramate. This compound is involved in the D-glutamine and D-glutamate metabolism.

Pathway: Amino Sugar and Nucleotide Sugar Metabolism II (SMP0436706)